One subsystem of Gut microbiome atlas model msp_1603c, a genome-scale metabolic model of Atopobium parvulum 2 (metagenomic species pangenome msp_1603c): 9 reactions.
The model file names no subsystems; reactions are grouped by the subsystem or pathway that their identifiers have in BiGG, VMH, KEGG or MetaCyc, so a group may be only a fragment of its pathway.

1. ATP:pyruvate,orthophosphate phosphotransferase, EC 2.7.9.1
   PPi + AMP + Phosphoenolpyruvate => ATP + Phosphate + Pyruvate + H+  (cytosol)

2. Acetyl-CoA:formate C-acetyltransferase, EC 2.3.1.54
   CoA + Pyruvate => Acetyl-CoA + Formate  (cytosol)

3. (S)-Malate:NADP+ oxidoreductase(oxaloacetate-decarboxylating), EC 1.1.1.38, 1.1.1.39, 1.1.1.40, 4.1.1.3
   NAD + L-Malate <=> NADH + CO2 + Pyruvate  (cytosol)

4. (S)-Malate:NADP+ oxidoreductase(oxaloacetate-decarboxylating), EC 1.1.1.38, 1.1.1.39, 1.1.1.40, 4.1.1.3
   NADP + L-Malate <=> NADPH + CO2 + Pyruvate  (cytosol)

5. (R)-Lactate:NAD+ oxidoreductase, EC 1.1.1.28
   NADH + Pyruvate + H+ => NAD + D-Lactate  (cytosol)

6. Orthophosphate:oxaloacetate carboxyl-lyase (phosphorylating), EC 4.1.1.31
   H2O + CO2 + Phosphoenolpyruvate => Phosphate + Oxaloacetate + 2 H+  (cytosol)

7. Oxaloacetate carboxy-lyase, EC 4.1.1.3
   Oxaloacetate + H+ => CO2 + Pyruvate  (cytosol)

8. S-(2-Hydroxyacyl)glutathione hydrolase, EC 3.1.2.6
   H2O + (R)-S-Lactoylglutathione => GSH + H+ + D-Lactate  (cytosol)

9. NTP:pyruvate O2-phosphotransferase, EC 2.7.1.40
   Phosphoenolpyruvate + NDP => Pyruvate + NTP  (cytosol)

Subsystem: Pyruvate metabolism